SRR9220252.asm1 (Gibbons-Lab/2021_microbiome_course_data): Nucleotides
Organism: an organism or community that the file does not name
3 reactions and 1 gene.
The model file names no subsystems; reactions are grouped by the subsystem or pathway that their identifiers have in BiGG, VMH, KEGG or MetaCyc, so a group may be only a fragment of its pathway.

1. Adenylate kinase (d form) (ADKd)
   DAMP + DATP <=> 2 DADP  (cytosol)
   Genes: k141_14_2
   MetaNetX MNXR95454

2. Adenylate kinase (CPK1)
   CMP + CTP <=> 2 CDP  (cytosol)
   Genes: k141_14_2
   MetaNetX MNXR96876

3. Adenylate kinase (CYTK2_1)
   CTP + DCMP <=> CDP + DCDP  (cytosol)
   Genes: k141_14_2
   MetaNetX MNXR97054